Cardiolipin Biosynthesis CL(18:1(9Z)/20:3(11Z,14Z,17Z)/18:0/18:2(9Z,12Z)) (PW217079)

Organism: Homo sapiens
Category: Metabolic

Summary
Cardiolipin (CL) is an important component of the inner mitochondrial membrane where it constitutes about 20% of the total lipid composition. It is essential for the optimal function of numerous enzymes that are involved in mitochondrial energy metabolism (Wikipedia). Cardiolipin biosynthesis occurs mainly in the mitochondria, but there also exists an alternative synthesis route for CDP-diacylglycerol that takes place in the endoplasmic reticulum. This second route may supplement this pathway. All membrane-localized enzymes are coloured dark green in the image. First, dihydroxyacetone phosphate (or glycerone phosphate) from glycolysis is used by the cytosolic enzyme glycerol-3-phosphate dehydrogenase [NAD(+)] to synthesize sn-glycerol 3-phosphate. Second, the mitochondrial outer membrane enzyme glycerol-3-phosphate acyltransferase esterifies an acyl-group to the sn-1 position of sn-glycerol 3-phosphate to form 1-acyl-sn-glycerol 3-phosphate (lysophosphatidic acid or LPA). Third, the enzyme 1-acyl-sn-glycerol-3-phosphate acyltransferase converts LPA into phosphatidic acid (PA or 1,2-diacyl-sn-glycerol 3-phosphate) by esterifying an acyl-group to the sn-2 position of the glycerol backbone. PA is then transferred to the inner mitochondrial membrane to continue cardiolipin synthesis. Fourth, magnesium-dependent phosphatidate cytidylyltransferase catalyzes the conversion of PA into CDP-diacylglycerol. Fifth, CDP-diacylglycerol--glycerol-3-phosphate 3-phosphatidyltransferase synthesizes phosphatidylglycerophosphate (PGP). Sixth, phosphatidylglycerophosphatase and protein-tyrosine phosphatase dephosphorylates PGP to form phosphatidylglycerol (PG). Last, cardiolipin synthase catalyzes the synthesis of cardiolipin by transferring a phosphatidyl group from a second CDP-diacylglycerol to PG. It requires a divalent metal cation cofactor.

Proteins
Glycerol-3-phosphate dehydrogenase [NAD(+)], cytoplasmic (GPD1, P21695); 1-Acyl-sn-glycerol-3-phosphate acyltransferase epsilon (AGPAT5, Q9NUQ2); Phosphatidate cytidylyltransferase 2 (CDS2, O95674); CDP-diacylglycerol--glycerol-3-phosphate 3-phosphatidyltransferase, mitochondrial (PGS1, Q32NB8); Phosphatidylglycerophosphatase and protein-tyrosine phosphatase 1 (PTPMT1, Q8WUK0); Cardiolipin synthase (CRLS1, Q9UJA2); Glycerol-3-phosphate acyltransferase

Genes in the diagram
GPAM

Metabolites
CDP-DG(18:0/18:2(9Z,12Z)); Coenzyme A; Cytidine monophosphate; Cytidine triphosphate; Dihydroxyacetone phosphate; Eicosatrienoyl-CoA; Glycerol 3-phosphate; Hydrogen Ion; LysoPA(18:1(9Z)/0:0); NAD; NADH; Oleoyl-CoA; PG(16:0/16:0); Phosphate; Pyrophosphate; Water

Reactions among these elements
1. Dihydroxyacetone phosphate + NADH => Glycerol 3-phosphate + NAD; catalyst: Glycerol-3-phosphate dehydrogenase [NAD(+)], cytoplasmic (GPD1)
2. Oleoyl-CoA + Glycerol 3-phosphate => Coenzyme A + LysoPA(18:1(9Z)/0:0); catalyst: Glycerol-3-phosphate acyltransferase (GPAM), glycerol-3-phosphate acyltransferase

References
PMID 16678169, PMID 21173190, PMID 22409430, PMID 18238778